Phosphatidylinositol phosphate metabolism in Homo sapiens
Subsystem of reconC (resendislab/Modeling_Heterogeneity_Cancer_Metabolism_MICOM), a genome-scale metabolic model of Homo sapiens. It holds 5 reactions and 3 genes.

1. RE1447, EC 3.1.3.66
   H2O + 1-phosphatidyl-1D-myo-inositol 4,5-bisphosphate <=> phosphate + 1-phosphatidyl-1D-myo-inositol 5-phosphate(3-) + 5 H+  (nucleus)
   Evidence: PMID 11756679, 7556092, 7567999, 9295334, 9356448

2. RE1448, EC 3.1.3.67
   H2O + 1-phosphatidyl-1D-myo-inositol 5-phosphate(3-) <=> 1-phosphatidyl-1D-myo-inositol(1-) + phosphate  (nucleus)
   Evidence: PMID 7556092, 9367831

3. RE3269, EC 3.1.3.66
   H2O + 1-phosphatidyl-1D-myo-inositol 3,5-bisphosphate(5-) <=> phosphate + 1-phosphatidyl-1D-myo-inositol 5-phosphate(3-)  (cytoplasm)
   Genes: MTMR2 [HGNC:7450] or MTMR3 [HGNC:7451]
   Evidence: PMID 7556092
   Note: Recin 1 had irreversible version - PI35P3P - GPR from PI35P3P was added - May 2011 IT

4. RE3270
   H2O + 1-phosphatidyl-1D-myo-inositol 3-phosphate(3-) <=> phosphate + 1-phosphatidyl-1D-myo-inositol(1-)  (cytoplasm)
   Evidence: PMID 7556092
   Note: IT - fixed proton

5. RE3273, EC 3.1.4.4
   H2O + 1-phosphatidyl-1D-myo-inositol(1-) <=> H+ + phosphatidate(2-) + myo-inositol  (cytoplasm)
   Genes: PLD2 [HGNC:9068]
   Evidence: PMID 3135804

Genes: MTMR2, MTMR3, PLD2